Transport, Golgi in an organism that the file does not name
Subsystem of Published model iRC1080, a genome-scale metabolic model of an organism that the file does not name. It holds 5 reactions.
The model file names no subsystems; reactions are grouped by the subsystem or pathway that their identifiers have in BiGG, VMH, KEGG or MetaCyc, so a group may be only a fragment of its pathway.

1. protein-linked hydroxyproline transport (Golgi) (4HPROtg)
   trans-4-Hydroxy-L-proline (protein-linked) [cytosol] <-> trans-4-Hydroxy-L-proline (protein-linked) [Golgi Apparatus]

2. S-Adenosylhomocysteine transport, Golgi (AHCYStg)
   S-Adenosyl-L-homocysteine [cytosol] <-> S-Adenosyl-L-homocysteine [Golgi Apparatus]

3. S-Adenosyl-L-methionine transport (Golgi) (AMETtg)
   S-Adenosyl-L-methionine [cytosol] <-> S-Adenosyl-L-methionine [Golgi Apparatus]

4. UDP-arabinose transport (Golgi) (UDPARAtg)
   UDP-L-arabinose [cytosol] <-> UDP-L-arabinose [Golgi Apparatus]

5. udp intracellular transport, golgi (UDPtg)
   H+ [cytosol] + UDP [cytosol] <-> UDP [Golgi Apparatus]